A KEGG organism pathway
Organism: Pseudomonas aeruginosa LESB58 (Prokaryotes > Bacteria > other Gammaproteobacteria > Pseudomonas) (part 1 of 11)
The steps and any description are KEGG's general ones. This genome's genes are matched to them by orthology.

Reaction sequence 1
Step 1: Acetyl-[acyl-carrier protein] + Malonyl-[acyl-carrier protein] <=> Acetoacetyl-[acp]. Acetyl-[acyl-carrier protein] + Malonyl-[acyl-carrier protein] <=> Acetoacetyl-[acp] + CO2 + Acyl-carrier protein (R04355, EC 2.3.1.179, 2.3.1.41). Catalysed by 3-oxoacyl-[acyl-carrier-protein] synthase I: PLES_00991, fabB (PLES_37181); 3-oxoacyl-[acyl-carrier-protein] synthase II: fabF1 (PLES_20981), fabF2 (PLES_38121).
Step 2: Acetoacetyl-[acp] <=> (3R)-3-Hydroxybutanoyl-[acyl-carrier protein]. (3R)-3-Hydroxybutanoyl-[acyl-carrier protein] + NADP+ <=> Acetoacetyl-[acp] + NADPH + H+ (R04533, EC 1.1.1.100). Catalysed by 3-oxoacyl-[acyl-carrier protein] reductase: PLES_01831, PLES_08871, fabG (PLES_20961), PLES_39431, fabG (PLES_47681), PLES_59201.
Step 3: (3R)-3-Hydroxybutanoyl-[acyl-carrier protein] <=> But-2-enoyl-[acyl-carrier protein]. (3R)-3-Hydroxybutanoyl-[acyl-carrier protein] <=> But-2-enoyl-[acyl-carrier protein] + H2O (R04428, EC 4.2.1.59). Catalysed by 3-hydroxyacyl-[acyl-carrier protein] dehydratase / trans-2-decenoyl-[acyl-carrier protein] isomerase: fabA (PLES_37171); 3-hydroxyacyl-[acyl-carrier-protein] dehydratase: fabZ (PLES_13901).
Step 4: But-2-enoyl-[acyl-carrier protein] <=> Butyryl-[acp]. Butyryl-[acp] + NAD+ <=> But-2-enoyl-[acyl-carrier protein] + NADH + H+ (R04429, EC 1.3.1.9). Catalysed by enoyl-[acyl-carrier protein] reductase I: fabI (PLES_35211); enoyl-[acyl-carrier protein] reductase / trans-2-enoyl-CoA reductase (NAD+): PLES_21131. Alternatively: Butyryl-[acp] + NADP+ <=> But-2-enoyl-[acyl-carrier protein] + NADPH + H+ (R04430, EC 1.3.1.10). Catalysed by enoyl-[acyl-carrier protein] reductase I: fabI.
Step 5: Butyryl-[acp] + Malonyl-[acyl-carrier protein] <=> 3-Oxohexanoyl-[acp]. Butyryl-[acp] + Malonyl-[acyl-carrier protein] <=> 3-Oxohexanoyl-[acp] + CO2 + Acyl-carrier protein (R04952, EC 2.3.1.179, 2.3.1.41). Catalysed by 3-oxoacyl-[acyl-carrier-protein] synthase I: PLES_00991, fabB; 3-oxoacyl-[acyl-carrier-protein] synthase II: fabF1, fabF2.
Step 6: 3-Oxohexanoyl-[acp] <=> (3R)-3-Hydroxyhexanoyl-[acyl-carrier protein]. (3R)-3-Hydroxyhexanoyl-[acyl-carrier protein] + NADP+ <=> 3-Oxohexanoyl-[acp] + NADPH + H+ (R04953, EC 1.1.1.100). Catalysed by 3-oxoacyl-[acyl-carrier protein] reductase: PLES_01831, PLES_08871, fabG, PLES_39431, PLES_59201.
Step 7: (3R)-3-Hydroxyhexanoyl-[acyl-carrier protein] <=> trans-Hex-2-enoyl-[acp]. (3R)-3-Hydroxyhexanoyl-[acyl-carrier protein] <=> trans-Hex-2-enoyl-[acp] + H2O (R04954, EC 4.2.1.59). Catalysed by 3-hydroxyacyl-[acyl-carrier protein] dehydratase / trans-2-decenoyl-[acyl-carrier protein] isomerase: fabA; 3-hydroxyacyl-[acyl-carrier-protein] dehydratase: fabZ.
Step 8: trans-Hex-2-enoyl-[acp] <=> Hexanoyl-[acp]. Hexanoyl-[acp] + NAD+ <=> trans-Hex-2-enoyl-[acp] + NADH + H+ (R04955, EC 1.3.1.9). Catalysed by enoyl-[acyl-carrier protein] reductase I: fabI; enoyl-[acyl-carrier protein] reductase / trans-2-enoyl-CoA reductase (NAD+): PLES_21131. Alternatively: Hexanoyl-[acp] + NADP+ <=> trans-Hex-2-enoyl-[acp] + NADPH + H+ (R04956, EC 1.3.1.10). Catalysed by enoyl-[acyl-carrier protein] reductase I: fabI.
Step 9: Hexanoyl-[acp] + Malonyl-[acyl-carrier protein] <=> 3-Oxooctanoyl-[acp]. Hexanoyl-[acp] + Malonyl-[acyl-carrier protein] <=> 3-Oxooctanoyl-[acp] + CO2 + Acyl-carrier protein (R04957, EC 2.3.1.179, 2.3.1.41). Catalysed by 3-oxoacyl-[acyl-carrier-protein] synthase I: PLES_00991, fabB; 3-oxoacyl-[acyl-carrier-protein] synthase II: fabF1, fabF2.
Step 10: 3-Oxooctanoyl-[acp] <=> (3R)-3-Hydroxyoctanoyl-[acyl-carrier protein]. (3R)-3-Hydroxyoctanoyl-[acyl-carrier protein] + NADP+ <=> 3-Oxooctanoyl-[acp] + NADPH + H+ (R04536, EC 1.1.1.100). Catalysed by 3-oxoacyl-[acyl-carrier protein] reductase: PLES_01831, PLES_08871, fabG, PLES_39431, PLES_59201.
Step 11: (3R)-3-Hydroxyoctanoyl-[acyl-carrier protein] <=> trans-Oct-2-enoyl-[acp]. (3R)-3-Hydroxyoctanoyl-[acyl-carrier protein] <=> trans-Oct-2-enoyl-[acp] + H2O (R04537, EC 4.2.1.59). Catalysed by 3-hydroxyacyl-[acyl-carrier protein] dehydratase / trans-2-decenoyl-[acyl-carrier protein] isomerase: fabA; 3-hydroxyacyl-[acyl-carrier-protein] dehydratase: fabZ.
Step 12: trans-Oct-2-enoyl-[acp] <=> Octanoyl-[acp]. Octanoyl-[acp] + NAD+ <=> trans-Oct-2-enoyl-[acp] + NADH + H+ (R04958, EC 1.3.1.9). Catalysed by enoyl-[acyl-carrier protein] reductase I: fabI; enoyl-[acyl-carrier protein] reductase / trans-2-enoyl-CoA reductase (NAD+): PLES_21131. Alternatively: Octanoyl-[acp] + NADP+ <=> trans-Oct-2-enoyl-[acp] + NADPH + H+ (R04959, EC 1.3.1.10). Catalysed by enoyl-[acyl-carrier protein] reductase I: fabI.
Step 13: Octanoyl-[acp] + Malonyl-[acyl-carrier protein] <=> 3-Oxodecanoyl-[acp]. Octanoyl-[acp] + Malonyl-[acyl-carrier protein] <=> 3-Oxodecanoyl-[acp] + CO2 + Acyl-carrier protein (R04960, EC 2.3.1.179, 2.3.1.41). Catalysed by 3-oxoacyl-[acyl-carrier-protein] synthase I: PLES_00991, fabB; 3-oxoacyl-[acyl-carrier-protein] synthase II: fabF1, fabF2.
Step 14: 3-Oxodecanoyl-[acp] <=> (3R)-3-Hydroxydecanoyl-[acyl-carrier protein]. (3R)-3-Hydroxydecanoyl-[acyl-carrier protein] + NADP+ <=> 3-Oxodecanoyl-[acp] + NADPH (R04534, EC 1.1.1.100). Catalysed by 3-oxoacyl-[acyl-carrier protein] reductase: PLES_01831, PLES_08871, fabG, PLES_39431, PLES_59201.
Step 15: (3R)-3-Hydroxydecanoyl-[acyl-carrier protein] <=> trans-Dec-2-enoyl-[acp]. (3R)-3-Hydroxydecanoyl-[acyl-carrier protein] <=> trans-Dec-2-enoyl-[acp] + H2O (R04535, EC 4.2.1.59). Catalysed by 3-hydroxyacyl-[acyl-carrier protein] dehydratase / trans-2-decenoyl-[acyl-carrier protein] isomerase: fabA; 3-hydroxyacyl-[acyl-carrier-protein] dehydratase: fabZ.
Step 16: trans-Dec-2-enoyl-[acp] <=> Decanoyl-[acp]. Decanoyl-[acp] + NAD+ <=> trans-Dec-2-enoyl-[acp] + NADH + H+ (R04961, EC 1.3.1.9). Catalysed by enoyl-[acyl-carrier protein] reductase I: fabI; enoyl-[acyl-carrier protein] reductase / trans-2-enoyl-CoA reductase (NAD+): PLES_21131. Alternatively: Decanoyl-[acp] + NADP+ <=> trans-Dec-2-enoyl-[acp] + NADPH + H+ (R04962, EC 1.3.1.10). Catalysed by enoyl-[acyl-carrier protein] reductase I: fabI.
Step 17: Decanoyl-[acp] + Malonyl-[acyl-carrier protein] <=> 3-Oxododecanoyl-[acp]. Decanoyl-[acp] + Malonyl-[acyl-carrier protein] <=> 3-Oxododecanoyl-[acp] + CO2 + Acyl-carrier protein (R04963, EC 2.3.1.179, 2.3.1.41). Catalysed by 3-oxoacyl-[acyl-carrier-protein] synthase I: PLES_00991, fabB; 3-oxoacyl-[acyl-carrier-protein] synthase II: fabF1, fabF2.
Step 18: 3-Oxododecanoyl-[acp] <=> (3R)-3-Hydroxydodecanoyl-[acyl-carrier protein]. (3R)-3-Hydroxydodecanoyl-[acyl-carrier protein] + NADP+ <=> 3-Oxododecanoyl-[acp] + NADPH + H+ (R04964, EC 1.1.1.100). Catalysed by 3-oxoacyl-[acyl-carrier protein] reductase: PLES_01831, PLES_08871, fabG, PLES_39431, PLES_59201.
Step 19: (3R)-3-Hydroxydodecanoyl-[acyl-carrier protein] <=> trans-Dodec-2-enoyl-[acp]. (3R)-3-Hydroxydodecanoyl-[acyl-carrier protein] <=> trans-Dodec-2-enoyl-[acp] + H2O (R04965, EC 4.2.1.59). Catalysed by 3-hydroxyacyl-[acyl-carrier protein] dehydratase / trans-2-decenoyl-[acyl-carrier protein] isomerase: fabA; 3-hydroxyacyl-[acyl-carrier-protein] dehydratase: fabZ.
Step 20: trans-Dodec-2-enoyl-[acp] <=> Dodecanoyl-[acyl-carrier protein]. Dodecanoyl-[acyl-carrier protein] + NAD+ <=> trans-Dodec-2-enoyl-[acp] + NADH + H+ (R04724, EC 1.3.1.9). Catalysed by enoyl-[acyl-carrier protein] reductase I: fabI; enoyl-[acyl-carrier protein] reductase / trans-2-enoyl-CoA reductase (NAD+): PLES_21131. Alternatively: Dodecanoyl-[acyl-carrier protein] + NADP+ <=> trans-Dodec-2-enoyl-[acp] + NADPH + H+ (R04725, EC 1.3.1.10). Catalysed by enoyl-[acyl-carrier protein] reductase I: fabI.
Step 21: Dodecanoyl-[acyl-carrier protein] + Malonyl-[acyl-carrier protein] <=> 3-Oxotetradecanoyl-[acp]. Dodecanoyl-[acyl-carrier protein] + Malonyl-[acyl-carrier protein] <=> 3-Oxotetradecanoyl-[acp] + CO2 + Acyl-carrier protein (R04726, EC 2.3.1.179, 2.3.1.41). Catalysed by 3-oxoacyl-[acyl-carrier-protein] synthase I: PLES_00991, fabB; 3-oxoacyl-[acyl-carrier-protein] synthase II: fabF1, fabF2.
Step 22: 3-Oxotetradecanoyl-[acp] <=> (3R)-3-Hydroxytetradecanoyl-[acyl-carrier protein]. (3R)-3-Hydroxytetradecanoyl-[acyl-carrier protein] + NADP+ <=> 3-Oxotetradecanoyl-[acp] + NADPH + H+ (R04566, EC 1.1.1.100). Catalysed by 3-oxoacyl-[acyl-carrier protein] reductase: PLES_01831, PLES_08871, fabG, PLES_39431, PLES_59201.
Step 23: (3R)-3-Hydroxytetradecanoyl-[acyl-carrier protein] <=> trans-Tetradec-2-enoyl-[acp]. (3R)-3-Hydroxytetradecanoyl-[acyl-carrier protein] <=> trans-Tetradec-2-enoyl-[acp] + H2O (R04568, EC 4.2.1.59). Catalysed by 3-hydroxyacyl-[acyl-carrier protein] dehydratase / trans-2-decenoyl-[acyl-carrier protein] isomerase: fabA; 3-hydroxyacyl-[acyl-carrier-protein] dehydratase: fabZ.
Step 24: trans-Tetradec-2-enoyl-[acp] <=> Tetradecanoyl-[acp]. Tetradecanoyl-[acp] + NAD+ <=> trans-Tetradec-2-enoyl-[acp] + NADH + H+ (R04966, EC 1.3.1.9). Catalysed by enoyl-[acyl-carrier protein] reductase I: fabI; enoyl-[acyl-carrier protein] reductase / trans-2-enoyl-CoA reductase (NAD+): PLES_21131. Alternatively: Tetradecanoyl-[acp] + NADP+ <=> trans-Tetradec-2-enoyl-[acp] + NADPH + H+ (R04967, EC 1.3.1.10). Catalysed by enoyl-[acyl-carrier protein] reductase I: fabI.
Step 25: Tetradecanoyl-[acp] + Malonyl-[acyl-carrier protein] <=> 3-Oxohexadecanoyl-[acp]. Tetradecanoyl-[acp] + Malonyl-[acyl-carrier protein] <=> 3-Oxohexadecanoyl-[acp] + CO2 + Acyl-carrier protein (R04968, EC 2.3.1.179, 2.3.1.41). Catalysed by 3-oxoacyl-[acyl-carrier-protein] synthase I: PLES_00991, fabB; 3-oxoacyl-[acyl-carrier-protein] synthase II: fabF1, fabF2.
Step 26: 3-Oxohexadecanoyl-[acp] <=> (3R)-3-Hydroxypalmitoyl-[acyl-carrier protein]. (3R)-3-Hydroxypalmitoyl-[acyl-carrier protein] + NADP+ <=> 3-Oxohexadecanoyl-[acp] + NADPH + H+ (R04543, EC 1.1.1.100). Catalysed by 3-oxoacyl-[acyl-carrier protein] reductase: PLES_01831, PLES_08871, fabG, PLES_39431, PLES_59201.
Step 27: (3R)-3-Hydroxypalmitoyl-[acyl-carrier protein] <=> trans-Hexadec-2-enoyl-[acp]. (3R)-3-Hydroxypalmitoyl-[acyl-carrier protein] <=> trans-Hexadec-2-enoyl-[acp] + H2O (R04544, EC 4.2.1.59). Catalysed by 3-hydroxyacyl-[acyl-carrier protein] dehydratase / trans-2-decenoyl-[acyl-carrier protein] isomerase: fabA; 3-hydroxyacyl-[acyl-carrier-protein] dehydratase: fabZ.
Step 28: trans-Hexadec-2-enoyl-[acp] <=> Hexadecanoyl-[acp]. Hexadecanoyl-[acp] + NAD+ <=> trans-Hexadec-2-enoyl-[acp] + NADH + H+ (R04969, EC 1.3.1.9). Catalysed by enoyl-[acyl-carrier protein] reductase I: fabI; enoyl-[acyl-carrier protein] reductase / trans-2-enoyl-CoA reductase (NAD+): PLES_21131. Alternatively: Hexadecanoyl-[acp] + NADP+ <=> trans-Hexadec-2-enoyl-[acp] + NADPH + H+ (R04970, EC 1.3.1.10). Catalysed by enoyl-[acyl-carrier protein] reductase I: fabI.

Reaction sequence 2 (genes listed for only part of it)
Step 1: Palmitoyl-CoA <=> trans-Hexadec-2-enoyl-CoA. Palmitoyl-CoA + FAD <=> trans-Hexadec-2-enoyl-CoA + FADH2 (R01279, EC 1.3.8.7, 1.3.8.8, 1.3.99.-). Catalysed by acyl-CoA dehydrogenase: PLES_27441, PLES_31011, PLES_37931, PLES_44371, PLES_53671, PLES_53821; long-chain-acyl-CoA dehydrogenase: PLES_41341, PLES_48141; acyl-CoA dehydrogenase: PLES_22571.
Step 2: trans-Hexadec-2-enoyl-CoA <=> (S)-3-Hydroxyhexadecanoyl-CoA. (S)-3-Hydroxyhexadecanoyl-CoA <=> trans-Hexadec-2-enoyl-CoA + H2O (R04738, EC 4.2.1.17). Catalysed by enoyl-CoA hydratase: PLES_14431, PLES_36971; 3-hydroxyacyl-CoA dehydrogenase / enoyl-CoA hydratase / 3-hydroxybutyryl-CoA epimerase: PLES_35921; 3-hydroxyacyl-CoA dehydrogenase / enoyl-CoA hydratase / 3-hydroxybutyryl-CoA epimerase / enoyl-CoA isomerase: faoA (PLES_20481).
Step 3: (S)-3-Hydroxyhexadecanoyl-CoA <=> 3-Oxopalmitoyl-CoA. (S)-3-Hydroxyhexadecanoyl-CoA + NAD+ <=> 3-Oxopalmitoyl-CoA + NADH + H+ (R04737, EC 1.1.1.35). Catalysed by 3-hydroxyacyl-CoA dehydrogenase / enoyl-CoA hydratase / 3-hydroxybutyryl-CoA epimerase: PLES_35921; 3-hydroxyacyl-CoA dehydrogenase / enoyl-CoA hydratase / 3-hydroxybutyryl-CoA epimerase / enoyl-CoA isomerase: faoA.
Step 4: 3-Oxopalmitoyl-CoA <=> Tetradecanoyl-CoA + Acetyl-CoA. Tetradecanoyl-CoA + Acetyl-CoA <=> CoA + 3-Oxopalmitoyl-CoA (R03991, EC 2.3.1.16). Catalysed by acetyl-CoA acyltransferase: PLES_16061, foaB (PLES_20491), PLES_21231.
Step 5: Tetradecanoyl-CoA <=> trans-Tetradec-2-enoyl-CoA. Tetradecanoyl-CoA + FAD <=> trans-Tetradec-2-enoyl-CoA + FADH2 (R03990, EC 1.3.8.7, 1.3.8.8, 1.3.99.-). Catalysed by acyl-CoA dehydrogenase: PLES_27441, PLES_31011, PLES_37931, PLES_44371, PLES_53671, PLES_53821; long-chain-acyl-CoA dehydrogenase: PLES_41341, PLES_48141; acyl-CoA dehydrogenase: PLES_22571.
Step 6: trans-Tetradec-2-enoyl-CoA <=> (S)-3-Hydroxytetradecanoyl-CoA. (S)-3-Hydroxytetradecanoyl-CoA <=> trans-Tetradec-2-enoyl-CoA + H2O (R04740, EC 4.2.1.17). Catalysed by enoyl-CoA hydratase: PLES_14431, PLES_36971; 3-hydroxyacyl-CoA dehydrogenase / enoyl-CoA hydratase / 3-hydroxybutyryl-CoA epimerase: PLES_35921; 3-hydroxyacyl-CoA dehydrogenase / enoyl-CoA hydratase / 3-hydroxybutyryl-CoA epimerase / enoyl-CoA isomerase: faoA.
Step 7: (S)-3-Hydroxytetradecanoyl-CoA <=> 3-Oxotetradecanoyl-CoA. (S)-3-Hydroxytetradecanoyl-CoA + NAD+ <=> 3-Oxotetradecanoyl-CoA + NADH (R04739, EC 1.1.1.35). Catalysed by 3-hydroxyacyl-CoA dehydrogenase / enoyl-CoA hydratase / 3-hydroxybutyryl-CoA epimerase: PLES_35921; 3-hydroxyacyl-CoA dehydrogenase / enoyl-CoA hydratase / 3-hydroxybutyryl-CoA epimerase / enoyl-CoA isomerase: faoA.
Step 8: 3-Oxotetradecanoyl-CoA <=> Lauroyl-CoA + Acetyl-CoA. Lauroyl-CoA + Acetyl-CoA <=> CoA + 3-Oxotetradecanoyl-CoA (R03858, EC 2.3.1.16). Catalysed by acetyl-CoA acyltransferase: PLES_16061, foaB, PLES_21231.
Step 9: Lauroyl-CoA <=> 2-trans-Dodecenoyl-CoA. Lauroyl-CoA + FAD <=> 2-trans-Dodecenoyl-CoA + FADH2 (R03857, EC 1.3.8.7, 1.3.8.8, 1.3.99.-). Catalysed by acyl-CoA dehydrogenase: PLES_27441, PLES_31011, PLES_37931, PLES_44371, PLES_53671, PLES_53821; long-chain-acyl-CoA dehydrogenase: PLES_41341, PLES_48141; acyl-CoA dehydrogenase: PLES_22571.
Step 10: 2-trans-Dodecenoyl-CoA <=> (S)-3-Hydroxydodecanoyl-CoA. (S)-3-Hydroxydodecanoyl-CoA <=> 2-trans-Dodecenoyl-CoA + H2O (R04170, EC 4.2.1.17). Catalysed by enoyl-CoA hydratase: PLES_14431, PLES_36971; 3-hydroxyacyl-CoA dehydrogenase / enoyl-CoA hydratase / 3-hydroxybutyryl-CoA epimerase: PLES_35921; 3-hydroxyacyl-CoA dehydrogenase / enoyl-CoA hydratase / 3-hydroxybutyryl-CoA epimerase / enoyl-CoA isomerase: faoA.
Step 11: (S)-3-Hydroxydodecanoyl-CoA <=> 3-Oxododecanoyl-CoA. (S)-3-Hydroxydodecanoyl-CoA + NAD+ <=> 3-Oxododecanoyl-CoA + NADH + H+ (R04741, EC 1.1.1.35). Catalysed by 3-hydroxyacyl-CoA dehydrogenase / enoyl-CoA hydratase / 3-hydroxybutyryl-CoA epimerase: PLES_35921; 3-hydroxyacyl-CoA dehydrogenase / enoyl-CoA hydratase / 3-hydroxybutyryl-CoA epimerase / enoyl-CoA isomerase: faoA.
Step 12: 3-Oxododecanoyl-CoA <=> Decanoyl-CoA + Acetyl-CoA. Decanoyl-CoA + Acetyl-CoA <=> CoA + 3-Oxododecanoyl-CoA (R04742, EC 2.3.1.16). Catalysed by acetyl-CoA acyltransferase: PLES_16061, foaB, PLES_21231.
Step 13: Decanoyl-CoA <=> trans-Dec-2-enoyl-CoA. Decanoyl-CoA + FAD <=> trans-Dec-2-enoyl-CoA + FADH2 (R04754, EC 1.3.8.7, 1.3.8.8, 1.3.99.-). Catalysed by acyl-CoA dehydrogenase: PLES_27441, PLES_31011, PLES_37931, PLES_44371, PLES_53671, PLES_53821; long-chain-acyl-CoA dehydrogenase: PLES_41341, PLES_48141; acyl-CoA dehydrogenase: PLES_22571.
Step 14: trans-Dec-2-enoyl-CoA <=> (S)-Hydroxydecanoyl-CoA. (S)-Hydroxydecanoyl-CoA <=> trans-Dec-2-enoyl-CoA + H2O (R04744, EC 4.2.1.17). Catalysed by enoyl-CoA hydratase: PLES_14431, PLES_36971; 3-hydroxyacyl-CoA dehydrogenase / enoyl-CoA hydratase / 3-hydroxybutyryl-CoA epimerase: PLES_35921; 3-hydroxyacyl-CoA dehydrogenase / enoyl-CoA hydratase / 3-hydroxybutyryl-CoA epimerase / enoyl-CoA isomerase: faoA.
Step 15: (S)-Hydroxydecanoyl-CoA <=> 3-Oxodecanoyl-CoA. Reaction R04743. No gene is listed for this step.
Step 16: 3-Oxodecanoyl-CoA <=> Octanoyl-CoA + Acetyl-CoA. Octanoyl-CoA + Acetyl-CoA <=> CoA + 3-Oxodecanoyl-CoA (R03778, EC 2.3.1.16). Catalysed by acetyl-CoA acyltransferase: PLES_16061, foaB, PLES_21231.
Step 17: Octanoyl-CoA <=> trans-Oct-2-enoyl-CoA. Octanoyl-CoA + FAD <=> trans-Oct-2-enoyl-CoA + FADH2 (R03777, EC 1.3.8.7, 1.3.8.8, 1.3.99.-). Catalysed by acyl-CoA dehydrogenase: PLES_27441, PLES_31011, PLES_37931, PLES_44371, PLES_53671, PLES_53821; long-chain-acyl-CoA dehydrogenase: PLES_41341, PLES_48141; acyl-CoA dehydrogenase: PLES_22571.
Step 18: trans-Oct-2-enoyl-CoA <=> (S)-3-Hydroxyoctanoyl-CoA. (S)-3-Hydroxyoctanoyl-CoA <=> trans-Oct-2-enoyl-CoA + H2O (R04746, EC 4.2.1.17). Catalysed by enoyl-CoA hydratase: PLES_14431, PLES_36971; 3-hydroxyacyl-CoA dehydrogenase / enoyl-CoA hydratase / 3-hydroxybutyryl-CoA epimerase: PLES_35921; 3-hydroxyacyl-CoA dehydrogenase / enoyl-CoA hydratase / 3-hydroxybutyryl-CoA epimerase / enoyl-CoA isomerase: faoA.
Step 19: (S)-3-Hydroxyoctanoyl-CoA <=> 3-Oxooctanoyl-CoA. (S)-3-Hydroxyoctanoyl-CoA + NAD+ <=> 3-Oxooctanoyl-CoA + NADH + H+ (R04745, EC 1.1.1.35). Catalysed by 3-hydroxyacyl-CoA dehydrogenase / enoyl-CoA hydratase / 3-hydroxybutyryl-CoA epimerase: PLES_35921; 3-hydroxyacyl-CoA dehydrogenase / enoyl-CoA hydratase / 3-hydroxybutyryl-CoA epimerase / enoyl-CoA isomerase: faoA.
Step 20: 3-Oxooctanoyl-CoA <=> Hexanoyl-CoA + Acetyl-CoA. Hexanoyl-CoA + Acetyl-CoA <=> CoA + 3-Oxooctanoyl-CoA (R04747, EC 2.3.1.16). Catalysed by acetyl-CoA acyltransferase: PLES_16061, foaB, PLES_21231.
Step 21: Hexanoyl-CoA <=> trans-Hex-2-enoyl-CoA. Hexanoyl-CoA + FAD <=> trans-Hex-2-enoyl-CoA + FADH2 (R04751, EC 1.3.8.1, 1.3.8.7, 1.3.8.8, 1.3.99.-). Catalysed by butyryl-CoA dehydrogenase: PLES_27421; acyl-CoA dehydrogenase: PLES_27441, PLES_31011, PLES_37931, PLES_44371, PLES_53671, PLES_53821; long-chain-acyl-CoA dehydrogenase: PLES_41341, PLES_48141; acyl-CoA dehydrogenase: PLES_22571.
Step 22: trans-Hex-2-enoyl-CoA <=> (S)-Hydroxyhexanoyl-CoA. (S)-Hydroxyhexanoyl-CoA <=> trans-Hex-2-enoyl-CoA + H2O (R04749, EC 4.2.1.17). Catalysed by enoyl-CoA hydratase: PLES_14431, PLES_36971; 3-hydroxyacyl-CoA dehydrogenase / enoyl-CoA hydratase / 3-hydroxybutyryl-CoA epimerase: PLES_35921; 3-hydroxyacyl-CoA dehydrogenase / enoyl-CoA hydratase / 3-hydroxybutyryl-CoA epimerase / enoyl-CoA isomerase: faoA.
Step 23: (S)-Hydroxyhexanoyl-CoA <=> 3-Oxohexanoyl-CoA. (S)-Hydroxyhexanoyl-CoA + NAD+ <=> 3-Oxohexanoyl-CoA + NADH + H+ (R04748, EC 1.1.1.35). Catalysed by 3-hydroxyacyl-CoA dehydrogenase / enoyl-CoA hydratase / 3-hydroxybutyryl-CoA epimerase: PLES_35921; 3-hydroxyacyl-CoA dehydrogenase / enoyl-CoA hydratase / 3-hydroxybutyryl-CoA epimerase / enoyl-CoA isomerase: faoA.
Step 24: 3-Oxohexanoyl-CoA <=> Butanoyl-CoA + Acetyl-CoA. Acetyl-CoA + Butanoyl-CoA <=> CoA + 3-Oxohexanoyl-CoA (R01177, EC 2.3.1.16, 2.3.1.9). Catalysed by acetyl-CoA C-acetyltransferase: PLES_10521, PLES_27411, atoB (PLES_33221), PLES_35931, PLES_51701; acetyl-CoA acyltransferase: PLES_16061, foaB, PLES_21231.
Step 25: Butanoyl-CoA <=> Crotonoyl-CoA. Butanoyl-CoA + FAD <=> FADH2 + Crotonoyl-CoA (R01175, EC 1.3.8.1, 1.3.8.7, 1.3.99.-). Catalysed by butyryl-CoA dehydrogenase: PLES_27421; acyl-CoA dehydrogenase: PLES_27441, PLES_31011, PLES_37931, PLES_44371, PLES_53671, PLES_53821; acyl-CoA dehydrogenase: PLES_22571.
Step 26: Crotonoyl-CoA <=> (S)-3-Hydroxybutanoyl-CoA. (S)-3-Hydroxybutanoyl-CoA <=> Crotonoyl-CoA + H2O (R03026, EC 4.2.1.17). Catalysed by enoyl-CoA hydratase: PLES_14431, PLES_36971; 3-hydroxyacyl-CoA dehydrogenase / enoyl-CoA hydratase / 3-hydroxybutyryl-CoA epimerase: PLES_35921; 3-hydroxyacyl-CoA dehydrogenase / enoyl-CoA hydratase / 3-hydroxybutyryl-CoA epimerase / enoyl-CoA isomerase: faoA.
Step 27: (S)-3-Hydroxybutanoyl-CoA <=> Acetoacetyl-CoA. (S)-3-Hydroxybutanoyl-CoA + NAD+ <=> Acetoacetyl-CoA + NADH + H+ (R01975, EC 1.1.1.35). Catalysed by 3-hydroxyacyl-CoA dehydrogenase / enoyl-CoA hydratase / 3-hydroxybutyryl-CoA epimerase: PLES_35921; 3-hydroxyacyl-CoA dehydrogenase / enoyl-CoA hydratase / 3-hydroxybutyryl-CoA epimerase / enoyl-CoA isomerase: faoA.
Step 28: Acetoacetyl-CoA <=> Acetyl-CoA. 2 Acetyl-CoA <=> CoA + Acetoacetyl-CoA (R00238, EC 2.3.1.16, 2.3.1.9). Catalysed by acetyl-CoA C-acetyltransferase: PLES_10521, PLES_27411, atoB, PLES_35931, PLES_51701; acetyl-CoA acyltransferase: PLES_16061, foaB, PLES_21231.

Reaction sequence 3
Step 1: Acetyl-CoA + Oxaloacetate <=> Citrate. Citrate + CoA <=> Acetyl-CoA + H2O + Oxaloacetate (R00351, EC 2.3.3.1, 2.3.3.5). Catalysed by citrate synthase: gltA (PLES_37471); 2-methylcitrate synthase: prpC (PLES_45471).
Step 2: Citrate <=> Isocitrate. Citrate <=> cis-Aconitate + H2O (R01325, EC 4.2.1.3). Catalysed by aconitate hydratase: acnA (PLES_37671); aconitate hydratase 2 / 2-methylisocitrate dehydratase: acnB (PLES_35421). Then: Isocitrate <=> cis-Aconitate + H2O (R01900, EC 4.2.1.3). Catalysed by aconitate hydratase: acnA; aconitate hydratase 2 / 2-methylisocitrate dehydratase: acnB. Alternatively: Citrate <=> Isocitrate (R01324, EC 4.2.1.3). Catalysed by aconitate hydratase: acnA; aconitate hydratase 2 / 2-methylisocitrate dehydratase: acnB.
Step 3: Isocitrate <=> 2-Oxoglutarate. Isocitrate + NADP+ <=> Oxalosuccinate + NADPH + H+ (R01899, EC 1.1.1.42). Catalysed by isocitrate dehydrogenase: idh (PLES_24811), icd (PLES_24821). Then: Oxalosuccinate <=> 2-Oxoglutarate + CO2 (R00268, EC 1.1.1.42). Catalysed by isocitrate dehydrogenase: idh, icd. Alternatively: Isocitrate + NADP+ <=> 2-Oxoglutarate + CO2 + NADPH + H+ (R00267, EC 1.1.1.42). Catalysed by isocitrate dehydrogenase: idh, icd.
Step 4: 2-Oxoglutarate + Enzyme N6-(lipoyl)lysine => [Dihydrolipoyllysine-residue succinyltransferase] S-succinyldihydrolipoyllysine. 2-Oxoglutarate + Thiamin diphosphate <=> 3-Carboxy-1-hydroxypropyl-ThPP + CO2 (R00621, EC 1.2.4.2). Catalysed by 2-oxoglutarate dehydrogenase E1 component: sucA (PLES_37421). Then: 3-Carboxy-1-hydroxypropyl-ThPP + Enzyme N6-(lipoyl)lysine <=> [Dihydrolipoyllysine-residue succinyltransferase] S-succinyldihydrolipoyllysine + Thiamin diphosphate (R03316, EC 1.2.4.2). Catalysed by 2-oxoglutarate dehydrogenase E1 component: sucA. Alternatively: 2-Oxoglutarate + Enzyme N6-(lipoyl)lysine <=> [Dihydrolipoyllysine-residue succinyltransferase] S-succinyldihydrolipoyllysine + CO2 (R01700, EC 1.2.4.2). Catalysed by 2-oxoglutarate dehydrogenase E1 component: sucA.
Step 5: [Dihydrolipoyllysine-residue succinyltransferase] S-succinyldihydrolipoyllysine => Succinyl-CoA + Enzyme N6-(dihydrolipoyl)lysine. Succinyl-CoA + Enzyme N6-(dihydrolipoyl)lysine <=> CoA + [Dihydrolipoyllysine-residue succinyltransferase] S-succinyldihydrolipoyllysine (R02570, EC 2.3.1.61). Catalysed by 2-oxoglutarate dehydrogenase E2 component (dihydrolipoamide succinyltransferase): sucB (PLES_37411).
Step 6: Enzyme N6-(dihydrolipoyl)lysine <=> Enzyme N6-(lipoyl)lysine. Enzyme N6-(dihydrolipoyl)lysine + NAD+ <=> Enzyme N6-(lipoyl)lysine + NADH + H+ (R07618, EC 1.8.1.4). Catalysed by dihydrolipoyl dehydrogenase: PLES_26171, lpdV (PLES_30541), lpdG (PLES_37401), lpd3 (PLES_52141).
Step 7: Succinyl-CoA <=> Succinate. ATP + Succinate + CoA <=> ADP + Orthophosphate + Succinyl-CoA (R00405, EC 6.2.1.5). Catalysed by succinyl-CoA synthetase alpha subunit: sucD (PLES_37381); succinyl-CoA synthetase beta subunit: sucC (PLES_37391). Alternatively: Succinyl-CoA + Acetate <=> Acetyl-CoA + Succinate (R10343, EC 2.8.3.18). Catalysed by succinyl-CoA:acetate CoA-transferase: PLES_58401.
Step 8: Succinate <=> Fumarate. Quinone + Succinate <=> Hydroquinone + Fumarate (R02164, EC 1.3.5.1). Catalysed by succinate dehydrogenase flavoprotein subunit: sdhA (PLES_37441); succinate dehydrogenase iron-sulfur subunit: sdhB (PLES_37431); succinate dehydrogenase cytochrome b subunit: sdhC (PLES_37461); succinate dehydrogenase membrane anchor subunit: sdhD (PLES_37451).
Step 9: Fumarate <=> (S)-Malate. (S)-Malate <=> Fumarate + H2O (R01082, EC 4.2.1.2). Catalysed by fumarate hydratase, class I: PLES_47111; fumarate hydratase, class II: fumC2 (PLES_44641), fumC1 (PLES_48491).
Step 10: (S)-Malate <=> Oxaloacetate. (S)-Malate + Quinone <=> Oxaloacetate + Hydroquinone (R00361, EC 1.1.5.4). Catalysed by malate dehydrogenase (quinone): mqoA (PLES_16081), mqoB (PLES_50261).

Reaction sequence 4 (genes listed for only part of it)
Step 1: GTP <=> Formamidopyrimidine nucleoside triphosphate. GTP + H2O <=> Formamidopyrimidine nucleoside triphosphate (R00428, EC 3.5.4.16). Catalysed by GTP cyclohydrolase IA: folE1 (PLES_16231), folE2 (PLES_36531); GTP cyclohydrolase IB: PLES_59351.
Step 2: Formamidopyrimidine nucleoside triphosphate <=> 2,5-Diaminopyrimidine nucleoside triphosphate. Formamidopyrimidine nucleoside triphosphate + H2O <=> 2,5-Diaminopyrimidine nucleoside triphosphate + Formate (R05046, EC 3.5.4.16). Catalysed by GTP cyclohydrolase IA: folE1, folE2; GTP cyclohydrolase IB: PLES_59351.
Step 3: 2,5-Diaminopyrimidine nucleoside triphosphate <=> 2,5-Diamino-6-(5'-triphosphoryl-3',4'-trihydroxy-2'-oxopentyl)-amino-4-oxopyrimidine (R05048, EC 3.5.4.16). Catalysed by GTP cyclohydrolase IA: folE1, folE2; GTP cyclohydrolase IB: PLES_59351.
Step 4: 2,5-Diamino-6-(5'-triphosphoryl-3',4'-trihydroxy-2'-oxopentyl)-amino-4-oxopyrimidine <=> 7,8-Dihydroneopterin 3'-triphosphate. 7,8-Dihydroneopterin 3'-triphosphate + H2O <=> 2,5-Diamino-6-(5'-triphosphoryl-3',4'-trihydroxy-2'-oxopentyl)-amino-4-oxopyrimidine (R04639, EC 3.5.4.16). Catalysed by GTP cyclohydrolase IA: folE1, folE2; GTP cyclohydrolase IB: PLES_59351.
Step 5: 7,8-Dihydroneopterin 3'-triphosphate <=> Dihydroneopterin phosphate. Reaction R04638. No gene is listed for this step.
Step 6: Dihydroneopterin phosphate <=> 7,8-Dihydroneopterin. Reaction R04621. No gene is listed for this step.
- Alternative to steps 5-6: 7,8-Dihydroneopterin 3'-triphosphate <=> 7,8-Dihydroneopterin. 7,8-Dihydroneopterin 3'-triphosphate + 3 H2O <=> 7,8-Dihydroneopterin + 3 Orthophosphate (R04620, EC 3.1.3.1). Catalysed by alkaline phosphatase: phoA (PLES_17701); alkaline phosphatase D: PLES_10671.
Step 7: 7,8-Dihydroneopterin <=> 6-(Hydroxymethyl)-7,8-dihydropterin. 7,8-Dihydroneopterin <=> Glycolaldehyde + 6-(Hydroxymethyl)-7,8-dihydropterin (R03504, EC 4.1.2.25). Catalysed by 7,8-dihydroneopterin aldolase/epimerase/oxygenase: folB (PLES_05791).
Step 8: 6-(Hydroxymethyl)-7,8-dihydropterin <=> 6-Hydroxymethyl-7,8-dihydropterin diphosphate. ATP + 6-(Hydroxymethyl)-7,8-dihydropterin <=> AMP + 6-Hydroxymethyl-7,8-dihydropterin diphosphate (R03503, EC 2.7.6.3). Catalysed by 2-amino-4-hydroxy-6-hydroxymethyldihydropteridine diphosphokinase: PLES_05801, folK (PLES_51131).
Step 9: From the product of step 7: 6-(Hydroxymethyl)-7,8-dihydropterin <=> Dihydropteroate. 6-(Hydroxymethyl)-7,8-dihydropterin + 4-Aminobenzoate <=> Dihydropteroate + H2O (R03066, EC 2.5.1.15). Catalysed by dihydropteroate synthase: folP (PLES_51351).
Step 10: From the product of step 8: 6-Hydroxymethyl-7,8-dihydropterin diphosphate <=> Dihydropteroate. 6-Hydroxymethyl-7,8-dihydropterin diphosphate + 4-Aminobenzoate <=> Diphosphate + Dihydropteroate (R03067, EC 2.5.1.15). Catalysed by dihydropteroate synthase: folP.

Name of this pathway: Metabolic pathways - Pseudomonas aeruginosa LESB58
KEGG pathway pag01100
Class: Pathway map
